Transport in an organism or community that the file does not name
Subsystem of iJO1366 (zakandrewking/escher), a genome-scale metabolic model of an organism or community that the file does not name. It holds 9 reactions.
The model file names no subsystems; reactions are grouped by the subsystem or pathway that their identifiers have in BiGG, VMH, KEGG or MetaCyc, so a group may be only a fragment of its pathway.

- H+ [periplasm] + Adenosine [periplasm] ⇌ Adenosine [cytosol] + H+ [cytosol]. ADNt2rpp, no gene assigned.
- D-Lactate [extracellular space] ⇌ D-Lactate [periplasm]. D__LACtex, no gene assigned.
- H+ [periplasm] + D-Lactate [periplasm] ⇌ D-Lactate [cytosol] + H+ [cytosol]. D__LACt2pp, no gene assigned.
- Ubiquinone-8 [cytosol] + Periplasmic protein disulfide isomerase I (reduced) [periplasm] → Ubiquinol-8 [cytosol] + Periplasmic protein disulfide isomerase I (oxidized) [periplasm]. DsbA protein reoxidation reaction (aerobic), no gene assigned.
- Menaquinone 8 [cytosol] + Periplasmic protein disulfide isomerase I (reduced) [periplasm] → Periplasmic protein disulfide isomerase I (oxidized) [periplasm] + Menaquinol 8 [cytosol]. DsbA protein reoxidation reaction (anaerobic), no gene assigned.
- D-Glucose [extracellular space] → D-Glucose [periplasm]. GLCtexi, no gene assigned.
- Inosine [periplasm] + H+ [periplasm] ⇌ H+ [cytosol] + Inosine [cytosol]. INSt2rpp, no gene assigned.
- L-Lactate [extracellular space] ⇌ L-Lactate [periplasm]. L__LACtex, no gene assigned.
- H+ [periplasm] + L-Lactate [periplasm] ⇌ L-Lactate [cytosol] + H+ [cytosol]. L__LACt2rpp, no gene assigned.